One subsystem of AGORA2 Bacteroides ovatus SD CC 2a, a genome-scale metabolic model of Bacteroides ovatus SD CC 2a, version 2.01: 6 reactions and 5 genes.

reaction | equation | compartment | EC | gene rule | PMID
N-acetylglutamate synthase | Acetyl-CoA + L-glutamate → N-acetyl-L-glutamate(2-) + CoA + H+ | cytosol | 2.3.1.1 | 702444.3.1409_3.peg | -
Acetylornithine deacetylase, reversible | N(2)-acetyl-L-ornithine + H2O ⇌ Acetate + Ornithine | cytosol | 3.5.1.14, 3.5.1.16 | 702444.3.1413_8.peg | -
ornithine carbamoyltransferase | Carbamoyl phosphate + Ornithine ⇌ L-citrulline + H+ + phosphate | cytosol | 2.1.3.3 | 702444.3.472_22.peg | -
N-acetyl-g-glutamyl-phosphate reductase | 2-acetamido-5-oxopentanoate + NADP+ + phosphate ⇌ N-acetyl-L-gamma-glutamyl phosphate(3-) + H+ + NADPH | cytosol | 1.2.1.38 | 702444.3.3065_5.peg | -
Arginase | L-arginine + H2O → Ornithine + Urea | cytosol | 3.5.3.1 | 702444.3.peg.388 | -
L-Glutamate 5-Semialdehyde Dehydratase (Spontaneous) | L-Glutamate 5-semialdehyde → 1-Pyrroline-5-carboxylate + H2O + H+ | cytosol | - | - | -

Subsystem: Urea cycle